Dino_base (Unsaif/metabolic_modelling_advancements): Pyruvate metabolism
Organism: an organism or community that the file does not name
8 reactions and 12 genes.
The model file names no subsystems; reactions are grouped by the subsystem or pathway that their identifiers have in BiGG, VMH, KEGG or MetaCyc, so a group may be only a fragment of its pathway.

reaction | equation | compartment | EC | gene rule | PMID
ACKr: Acetate kinase | Acetate + ATP <-> Acetyl phosphate + ADP | cytosol | 2.7.2.15 | WP_012177310.1 or WP_012178716.1 | -
PTAr: Phosphotransacetylase | Acetyl-CoA + Phosphate <-> Acetyl phosphate + CoA | cytosol | 2.3.1.8 | WP_012178497.1 | -
ACS: Acetyl-CoA synthetase | Acetate + ATP + CoA -> Acetyl-CoA + AMP + Diphosphate | cytosol | 6.2.1.1 | WP_012178071.1 or WP_012180209.1 | -
LALDO: D-Lactaldehyde NAD+ oxidoreductase (glutathione-formylating) | Reduced glutathione + D-Lactaldehyde + NAD+ <-> H+ + (R)-S-Lactoylglutathione + NADH | cytosol | - | WP_012176785.1 | -
LDH_D: D-lactate dehydrogenase | D-Lactate + NAD+ <-> H+ + NADH + Pyruvate | cytosol | 1.1.1.28 | WP_012178639.1 | -
OAADC: Oxaloacetate decarboxylase | H+ + Oxaloacetate -> CO2 + Pyruvate | cytosol | 4.1.1.3 | WP_012178440.1 | -
ALCD2ir: Alcohol dehydrogenase  reverse rxn  acetaldehyde   ethanol | Acetaldehyde + H+ + NADH -> Ethanol + NAD+ | cytosol | 1.1.1.71 | WP_012177608.1 or WP_012179514.1 | -
ALCD2x: Alcohol dehydrogenase (ethanol) | Ethanol + NAD+ <-> Acetaldehyde + H+ + NADH | cytosol | 1.1.1.71 | WP_012176785.1 or WP_012177151.1 or WP_012177608.1 or WP_012178986.1 or WP_012179514.1 | -

Genes: WP_012177310.1, WP_012178716.1, WP_012178071.1, WP_012180209.1, WP_012177608.1, WP_012179514.1, WP_012176785.1, WP_012177151.1, WP_012178986.1, WP_012178639.1, WP_012178440.1, WP_012178497.1